Galactose metabolism in Escherichia coli KTE71
Subsystem of AGORA2 Escherichia coli KTE71, a genome-scale metabolic model of Escherichia coli KTE71, version 2.01. It holds 14 reactions and 22 genes.

- 6-Phospho-D-galactose <=> D-Tagatose 6-phosphate in the cytosol. galactose-6-phosphate isomerase (EC 5.3.1.26), encoded by A1UE_RS21205 or WP_000151748.1. MetaNetX MNXR55526.
- Galactitol 1-phosphate + NAD+ <=> H+ + NADH + D-Tagatose 6-phosphate in the cytosol. Galactitol-1-phosphate dehydrogenase (EC 1.1.1.251), encoded by (WP_000844219.1 or A1UE_RS09985) or (WP_000844219.1 or A1UE_RS09985). MetaNetX MNXR2713.
- D-Galactonate => 2-Dehydro-3-deoxy-D-galactonate + H2O in the cytosol. galactonate dehydratase (EC 4.2.1.6), encoded by A1UE_RS01365 or A1UE_RS01365. MetaNetX MNXR2500.
- 2-Dehydro-3-deoxy-D-galactonate + ATP => 2-Dehydro-3-deoxy-D-galactonate 6-phosphate + ADP + H+ in the cytosol. 2-dehydro-3-deoxygalactonokinase (EC 2.7.1.58), encoded by WP_000127091.1 or A1UE_RS01355. MetaNetX MNXR33792.
- 2-Dehydro-3-deoxy-D-galactonate 6-phosphate <=> Glyceraldehyde 3-phosphate + Pyruvate in the cytosol. 2-dehydro-3-deoxy-6-phosphogalactonate aldolase (EC 4.1.2.21), encoded by A1UE_RS01360 or A1UE_RS04630. MetaNetX MNXR55208.
- D-Tagatose 1,6-biphosphate <=> Dihydroxyacetone phosphate + Glyceraldehyde 3-phosphate in the cytosol. Tagatose-bisphosphate aldolase (EC 4.1.2.40), encoded by A1UE_RS04240. MetaNetX MNXR51075.
- Galactitol 1-phosphate + NAD+ <=> L-Tagatose 6-phosphate + NADH in the cytosol. galactitol-1-phosphate:NAD+ oxidoreductase, encoded by WP_000844219.1 or A1UE_RS09985.
- 3-Ketolactose + H2O <=> 3-Keto-beta-D-galactose + beta D-glucose in the cytosol. 3-Ketolactose galactohydrolase, encoded by A1UE_RS19675 or WP_000177906.1.
- H2O + Lactose => D-Galactose + D-glucose in the cytosol. b-galactosidase (EC 3.2.1.23), encoded by (WP_000177906.1 or A1UE_RS19675) or (WP_000177906.1 or A1UE_RS19675). MetaNetX MNXR93705.
- ATP + D-Galactose => ADP + D-galactopyranose 1-phosphate + H+ in the cytosol. Galactokinase (EC 2.7.1.6), encoded by A1UE_RS18040 or WP_000053415.1. MetaNetX MNXR32659.
- D-galactopyranose 1-phosphate + H+ + UTP <=> Diphosphate + UDP-D-galactose(2-) in the cytosol. Galactose-1-Phosphate Uridylyltransferase (EC 2.7.7.10, 2.7.7.64), encoded by WP_000191497.1 or A1UE_RS18035. Rhea 14212; KEGG R00502; MetaNetX MNXR100014.
- UDPglucose <=> UDP-D-galactose(2-) in the cytosol. UDPglucose 4-Epimerase (EC 5.1.3.2), encoded by A1UE_RS18030 or A1UE_RS10215 or WP_001265438.1. KEGG R00291; MetaNetX MNXR105057.
- D-galactopyranose 1-phosphate + UDPglucose <=> D-Glucose 1-phosphate + UDP-D-galactose(2-) in the cytosol. UDPglucose-Hexose-1-Phosphate Uridylyltransferase (EC 2.7.7.12), no gene assigned. KEGG R00955; MetaNetX MNXR105090.
- D-Glucose 1-phosphate + H+ + UTP <=> Diphosphate + UDPglucose in the cytosol. UTP-Glucose-1-Phosphate Uridylyltransferase (EC 2.7.7.9), encoded by A1UE_RS14980 or WP_000718995.1 or A1UE_RS10210. MetaNetX MNXR69105.

Genes: WP_000127091.1, A1UE_RS01355, A1UE_RS01360, A1UE_RS04630, A1UE_RS21205, WP_000151748.1, A1UE_RS01365, A1UE_RS18040, WP_000053415.1, WP_000191497.1, A1UE_RS18035, A1UE_RS14980, WP_000718995.1, A1UE_RS10210, WP_000844219.1, A1UE_RS09985, A1UE_RS19675, WP_000177906.1, A1UE_RS04240, A1UE_RS18030, A1UE_RS10215, WP_001265438.1